One subsystem of Path2Models BMID000000140720, a genome-scale metabolic model of Mycobacterium bovis (strain BCG / Pasteur 1173P2): 8 reactions and 17 genes.
The model assigns no subsystems; reactions are grouped by the KEGG pathway of their KEGG reaction, so a group may be only a fragment of its pathway. Arrows are two-way because the pipeline did not curate directions.

reaction | equation | compartment | EC | gene rule | PMID
L-Alanine:NAD+ oxidoreductase (deaminating) | H2O + L-alanine zwitterion + NAD(+) <=> H(+) + NADH(2-) + NH4(+) + pyruvate | intracellular | 1.4.1.1 | BCG_2797 or BCG_2798 or BCG_0376c or MetaCyc_GJW7_2836_MONOMER or MetaCyc_GJW7_2837_MONOMER | -
L-glutamate:NAD+ oxidoreductase (deaminating) | H2O + NAD(+) + L-glutamate <=> H(+) + NADH(2-) + NH4(+) + 2-oxoglutarate | intracellular | 1.4.1.2, 1.4.1.3, 1.4.1.4 | BCG_2496c or BCG_3921c or BCG_3922c or MetaCyc_GJW7_2529_MONOMER | -
Taurine, 2-oxoglutarate:O2 oxidoreductase (sulfite-forming) | CO(2) + ammonioacetaldehyde + succinate(2-) + HSO(3)(-) <=> 2-oxoglutarate + taurine + dioxygen | intracellular | 1.14.11.17 | BCG_3476 | -
3-Sulfo-L-alanine carboxy-lyase (taurine-forming) | H(+) + L-cysteate(1-) <=> CO(2) + taurine | intracellular | 4.1.1.-, 4.1.1.15, 4.1.1.29 | BCG_3498c | -
3-Sulfino-L-alanine carboxy-lyase | H(+) + 3-sulfino-L-alanine <=> CO(2) + hypotaurine zwitterion | intracellular | 4.1.1.15, 4.1.1.29 | BCG_3498c | -
(5-L-glutamyl)-peptide:taurine 5-glutamyltransferase | taurine + (5-L-Glutamyl)-peptide <=> a peptide + 5-Glutamyl-taurine | intracellular | 2.3.2.2 | BCG_0825c or BCG_2408 | -
acetyl-CoA:phosphate acetyltransferase | CoA + acetyl phosphate(2-) <=> acetyl-CoA(4-) + phosphate | intracellular | 2.3.1.8 | BCG_0447 or MetaCyc_GJW7_453_MONOMER | -
ATP:acetate phosphotransferase | acetyl phosphate(2-) + ADP <=> acetate + ATP | intracellular | 2.7.2.1, 2.7.2.15 | BCG_0448 or MetaCyc_GJW7_454_MONOMER | -

Subsystem: Taurine and hypotaurine metabolism